Clostridium butyricum E4 str. BoNT E BL5262 (cgj-tang/MAMBO_MCMC_run): Fatty acid activation
Organism: Clostridium butyricum E4 str. BoNT E BL5262
4 reactions and 1 gene.
The model file names no subsystems; reactions are grouped by the subsystem or pathway that their identifiers have in BiGG, VMH, KEGG or MetaCyc, so a group may be only a fragment of its pathway.

reaction | equation | compartment | EC | gene rule | PMID
fatty-acid--CoA ligase (hexadecanoate) | ATP + Coenzyme A + Hexadecanoate (n-C16:0) <=> AMP + Palmitoyl-CoA (n-C16:0CoA) + Diphosphate | cytosol | 6.2.1.3 | g.2662.peg.3491 [g23] | -
fatty-acid--CoA ligase (hexadecenoate) | ATP + Coenzyme A + Hexadecenoate (n-C16:1) <=> AMP + Hexadecenoyl-CoA (n-C16:1CoA) + Diphosphate | cytosol | 3.1.2.14 | g.2662.peg.3491 [g23] | -
fatty-acid--CoA ligase (octadecanoate) | ATP + Coenzyme A + octadecanoate (n-C18:0) <=> AMP + Diphosphate + Stearoyl-CoA (n-C18:0CoA) | cytosol | 6.2.1.3 | g.2662.peg.3491 [g23] | -
fatty-acid--CoA ligase (octadecenoate) | ATP + Coenzyme A + octadecenoate (n-C18:1) <=> AMP + Octadecenoyl-CoA (n-C18:1CoA) + Diphosphate | cytosol | 6.2.1.3 | g.2662.peg.3491 [g23] | -